Ubiquinone and other terpenoid-quinone biosynthesis in Lactiplantibacillus plantarum
Subsystem of Lactobacillus plantarum strain 5-2 (Tjmoutinho/Lactobacillus), a genome-scale metabolic model of Lactiplantibacillus plantarum. It holds 7 reactions and 8 genes.
The model file names no subsystems; reactions are grouped by the subsystem or pathway that their identifiers have in BiGG, VMH, KEGG or MetaCyc, so a group may be only a fragment of its pathway.

1. L-Tyrosine:2-oxoglutarate aminotransferase, EC 2.6.1.1, 2.6.1.5, 2.6.1.57
   2-Oxoglutarate + L-Tyrosine <-> L-Glutamate + p-hydroxyphenylpyruvate  (cytosol)
   Genes: (1590_._152_._peg_._1085 or 1590_._152_._peg_._1180 or 1590_._152_._peg_._1182 or 1590_._152_._peg_._1549 or 1590_._152_._peg_._2336 or 1590_._152_._peg_._2337 or 1590_._152_._peg_._711) or 1590_._152_._peg_._2227

2. all-trans-octaprenyl-diphosphate:4-hydroxybenzoate 3-octaprenyltransferase, EC 2.5.1.-, 2.5.1.39
   4-Hydroxybenzoate + Farnesylfarnesylgeraniol -> PPi + H+ + 3-Octaprenyl-4-hydroxybenzoate  (cytosol)

3. 3-octaprenyl-4-hydroxybenzoate carboxy-lyase, EC 4.1.1.-
   H+ + 3-Octaprenyl-4-hydroxybenzoate -> CO2 + 2-Octaprenylphenol  (cytosol)

4. rxn03397_c, EC 2.1.1.201
   S-Adenosyl-L-methionine + 2-Octaprenyl-6-methoxy-1,4-benzoquinone -> S-Adenosyl-homocysteine + H+ + 2-Octaprenyl-3-methyl-6-methoxy-1,4-benzoquinone  (cytosol)

5. 2-Octaprenyl-3-methyl-6-methoxy-1,4-benzoquinone ,NADPH2:oxygen oxidoreductase, EC 1.14.13.-
   NADPH + O2 + H+ + 2-Octaprenyl-3-methyl-6-methoxy-1,4-benzoquinone -> H2O + NADP + 2-Octaprenyl-3-methyl-5-hydroxy-6-methoxy-1,4-benzoquinone  (cytosol)

6. 3-demethylubiquinone-9 3-o-methyltransferase, EC 2.1.1.64
   S-Adenosyl-L-methionine + 2-Octaprenyl-3-methyl-5-hydroxy-6-methoxy-1,4-benzoquinone -> S-Adenosyl-homocysteine + H+ + Ubiquinone-8  (cytosol)

7. S-adenosyl-L-methionine:3-(all-trans-octaprenyl)benzene-1,2-diol 2-O-methyltransferase, EC 2.1.1.222
   S-Adenosyl-L-methionine + 2-Octaprenyl-6-hydroxyphenol -> S-Adenosyl-homocysteine + H+ + 2-Octaprenyl-6-methoxyphenol  (cytosol)

Genes: 1590_._152_._peg_._1085, 1590_._152_._peg_._1180, 1590_._152_._peg_._1182, 1590_._152_._peg_._1549, 1590_._152_._peg_._2336, 1590_._152_._peg_._2337, 1590_._152_._peg_._711, 1590_._152_._peg_._2227